Exchange and demand reactions in an organism or community that the file does not name
Subsystem of SRR9205931.asm1 (Gibbons-Lab/2021_microbiome_course_data), a genome-scale metabolic model of an organism or community that the file does not name. It holds 259 reactions.

Boundary reactions, cytosol, leaves the system: P-Cresol; Aminoacetaldehyde; S-Adenosyl-4-methylthio-2-oxobutanoate; Siroheme.

Boundary reactions, extracellular space, both ways: 1,4-alpha-D-glucan; 2',3'-Cyclic AMP; 2',3'-Cyclic CMP; 2',3'-Cyclic GMP; 2',3'-Cyclic UMP; 2,5-diketo-D-gluconate; 2-Aminoethylphosphonate; 2-Dehydro-D-gluconate; N 2 methyl 3 5 dinitrophenyl 4 methyl 3 5 dinitroaniline; 2 methylpropanoic acid; 2-Phosphoglycolate; N N bis 3 5 dinitrotolyl amine; 3 AMP; 3 CMP; 3-Methylbutanoic acid; 3 methylbutanoic acid; 3 UMP; 4-Aminobutanoate; 4-Amino-5-hydroxymethyl-2-methylpyrimidine; 4-Hydroxy-benzyl alcohol; 4-Hydroxyphenylacetate; Trans 4 Hydroxy L proline; 4 Oxopentanoate; 5-Dehydro-D-gluconate; 5'-deoxyribose; 5-Methylthio-D-ribose; L-alanine-L-glutamate; Alpha L Arabinan; L-Cysteate; 3 Hydroxy 7 phenylheptanoic acid; 3 Hydroxy 6 phenylhexanoic acid; 3 Hydroxy 8 phenyloctanoic acid; 3 Hydroxy 5 phenylpentanoic acic; 4-aminobenzoate-glutamate; L Arabinitol; Acetaldehyde; N-Acetyl-D-glucosamine; R Acetoin; Acetamide; Ala L asp L; Ala L glu L; Ala-L-Thr-L; L-Alanine; Ala-Gln; Ala-His; Ala-Leu; D-Alanyl-D-alanine; L-alanylglycine; Alginate 5 units of D mannuronate completelly acetylated; Allantoin; D Arabinose; L-Arabinose; Alpha-L-Arabinan (3 subunits); L-Arginine; L-Asparagine; L-Aspartate; Biotin; Butyrate (n-C4:0); Benzoate; Calcium; L-Carnosine; Cellobiose; Cys Gly; Choline; Choline sulfate; Chorismate; Citrate; Chloride; Carboxymycobactin T (R=8 carbon, final carbon is carboxyl group); CO2; Carbon monoxide; Coenzyme A; Co2+; L-Carnitine; Copper; L-Cysteine; 2,3-dihydroxybenzoate; Deoxyadenosine; Decanoate (n-C10:0); Deoxycytidine; Dextrin; Deoxyguanosine; Deoxyinosine; Deoxyribose; Deoxyuridine; 1-deoxy-D-xylulose; Enterochelin; Formaldehyde; Fe2+; Iron (Fe3+); Fe(III)dicitrate; 2-3-dihydroxybenzoylserine trimer-Fe-III; Ferrypyoverdine P putida KT2440 specific; Fe-enterobactin; Folate; D-Fructose; L-Fucose; Fumarate; D-Glucose 1-phosphate; Sn-Glycero-3-phosphoethanolamine; Beta D-Galactose; D-Galactose; D-Galactarate; D-Galactonate; D Galactarate; Galactitol; D-Galacturonate; Glycolaldehyde; D-Glucose; D-Gluconate; D-Glucuronate; L-Glutamine; L-Glutamate; Beta-1,3/1,4-glucan (Barley, n=4, Glc beta1->3,4 Glc); Beta-1,3/1,4-glucan (Barley, n=6, Glc beta1->3,4 Glc); Gly asn L; Gly asp L; Gly-Cys; Glycine; Gly-Gln; Gly glu L; Gly-Leu; Gly-Met; Gly-Phe; Gly pro L C7H12N2O3; Gly-Tyr; Glycine betaine; Glycerol 2-phosphate; Glycerol 3-phosphate; Glycolate; Glycine-glycine-glutamine tripeptide; Reduced glutathione; Guanine; Hydrogen; Hydrogen peroxide; H2O; Hydrogen sulfide; H+; Hydroxylamine; Bicarbonate; L-Histidine; Heptanoate; Hexanoate (n-C6:0); Isobutanol; L-Isoleucine; Indole; Myo-Inositol; Inosine; Iron bound extracellular staphyloferrin A; Iron bound extracellular staphyloferrin B.

Boundary reactions, extracellular space, both ways: Potassium; D-Lactate; L-Lactate; Lactose; L-Leucine; Laminaribiose; L-Lysine; Lysine-glutamine-glycine tripeptide; L-Lyxose; M-Xylene; D-Malate; L-Malate; Maltose; D-Mannose; 2(alpha-D-Mannosyl)-D-glycerate; Mannotetraose; Melibiose; Methanol; Met L ala L C8H16N2O3S; D-Methionine; L-Methionine; 1-O-methyl-Beta-D-glucuronate; L methionine R oxide; L Methionine S oxide; Magnesium; Manganese; Molybdate; Methanesulfonate; Nitrogen; Nicotinamide; Ammonium; NMN; Nitrite; Nitrate; Nitric oxide; O2; Octadecenoate (n-C18:1); Octanoate (n-C8:0); Oxalate; P-methyltoluene; Phenylacetaldehyde; Phenethylamine; L-Phenylalanine; 7 Phenylheptanoic acid; 6 Phenylhexanoic acid; Protoheme; 8 Phenyloctanoic acid; 5 phenylvaleric acid; Phosphate; Pimelate; Diphosphate; L-Proline; L-Prolinylglycine; O-Phospho-L-serine; Pentanoate; Putrescine; Pyoverdine P putida specific; Alpha-D-Ribose 5-phosphate; Raffinose; D-Ribose; Riboflavin C17H20N4O6; L-Rhamnose; Sulfur; Salicylate; Salmochelin-S4; Salmochelin-S4-Fe-III; D-Sorbitol; Selenate; L-Serine; Serine-glutamine-glycine tripeptide; Siroheme; Shikimate; Selenite; Sulfate; Spermidine; Staphyloferrin A; Staphyloferrin B; Succinate; Sucrose; D-tartrate; Taurine; Thiamin; L-Threonine; L-Threonine O-3-phosphate; Thymine; Thymidine; 2 4 6 Trinitrotoluene; Toluene; Trehalose; L-Tryptophan; Thiosulfate; Trithionate; L-Tyrosine; Undecaprenyl diphosphate; Undecaprenyl phosphate; UMP; Uracil; Urea; L-Valine; Xanthosine; Xylotriose; D-Xylose; Xylan (4 backbone units, 1 glcur side chain); Xylobiose; Zinc.